Ascorbate and aldarate metabolism in Clostridium acetobutylicum ATCC 824
Subsystem of clo.ace.001 (qks1lver/mass), a genome-scale metabolic model of Clostridium acetobutylicum ATCC 824. It holds 4 reactions and 1 gene.

1. glucarate dehydratase (R02752), EC 4.2.1.40
   D-Glucarate -> H2O + 5-Dehydro-4-deoxy-D-glucarate  (cytoplasm)
   Genes: Unassigned

2. 2-dehydro-3-deoxyglucarate aldolase (R02754), EC 4.1.2.20
   5-Dehydro-4-deoxy-D-glucarate <-> Pyruvate + 2-Hydroxy-3-oxopropanoate  (cytoplasm)
   Genes: Unassigned

3. Unassigned (R07130)
   D-Glucarate -> H2O + 2-Dehydro-3-deoxy-D-glucarate  (cytoplasm)
   Genes: Unassigned

4. 2-dehydro-3-deoxyglucarate aldolase (R03277), EC 4.1.2.20
   2-Dehydro-3-deoxy-D-glucarate -> Pyruvate + 2-Hydroxy-3-oxopropanoate  (cytoplasm)
   Genes: Unassigned